One subsystem of AGORA2 Streptococcus pneumoniae EU NP04, a genome-scale metabolic model of Streptococcus pneumoniae EU NP04, version 2.01: 3 reactions and 4 genes.

1. prephenate dehydrogenase, EC 1.3.1.12
   NAD+ + Prephenate → 3-(4-hydroxyphenyl)pyruvate + CO2 + NADH  (cytosol)
   Genes: 760880.3.1399_15.peg

2. Tyrosine Transaminase, EC 2.6.1.1, 2.6.1.5, 2.6.1.57, 2.6.1.9
   2-Oxoglutarate + L-tyrosine ⇌ 3-(4-hydroxyphenyl)pyruvate + L-glutamate  (cytosol)
   Genes: 760880.3.131_18.peg or 760880.3.1566_21.peg

3. PrephenateNADP+ oxidoreductase(decarboxylating), EC 1.3.1.13
   NADP+ + Prephenate → 3-(4-hydroxyphenyl)pyruvate + CO2 + NADPH  (cytosol)
   Genes: CN48_RS10040

Subsystem: Tyrosine metabolism